Omega-3 fatty acid metabolism in an organism or community that the file does not name
Subsystem of RECON4_modified (SysBioChalmers/EnzymeConstrained_humanModels), a genome-scale metabolic model of an organism or community that the file does not name. It holds 75 reactions and 50 genes.

1. HMR 2472 (HMR_2472), EC 1.14.19.-
   H+ + linolenoyl-CoA + NADPH + O2 -> (6Z,9Z,12Z,15Z)-octadecatetraenoyl-CoA + 2 H2O + NADP+  (cytosol)
   Genes: FADS2 or FADS1 or FADS3

2. HMR_2475, EC 2.3.1.199
   (6Z,9Z,12Z,15Z)-octadecatetraenoyl-CoA + malonyl-CoA -> 3-keto-eicosa-8,11,14,17-all-cis-tetraenoyl-CoA + CO2 + CoA  (cytosol)
   Genes: ELOVL5 or ELOVL1 or ELOVL4 or ELOVL3 or ELOVL7 or ELOVL6 or ELOVL2

3. HMR_2478, EC 1.1.1.330
   3-keto-eicosa-8,11,14,17-all-cis-tetraenoyl-CoA + H+ + NADPH -> 3(S)-hydroxy-all-cis-8,11,14,17-eicosatetraenoyl-CoA + NADP+  (cytosol)
   Genes: HSD17B12

4. HMR_2480, EC 4.2.1.134
   3(S)-hydroxy-all-cis-8,11,14,17-eicosatetraenoyl-CoA -> eicosa-(2E,8Z,11Z,14Z,17Z)-pentaenoyl-CoA + H2O  (cytosol)
   Genes: HACD3 or HIGD2A or HACD1 or HACD4 or HACD2

5. HMR_2482, EC 1.3.1.93
   eicosa-(2E,8Z,11Z,14Z,17Z)-pentaenoyl-CoA + H+ + NADPH -> (8Z,11Z,14Z,17Z)-eicosatetraenoyl-CoA + NADP+  (cytosol)
   Genes: TECR or TECRL

6. HMR 2484 (HMR_2484), EC 1.14.19.-
   (8Z,11Z,14Z,17Z)-eicosatetraenoyl-CoA + H+ + NADPH + O2 -> (5Z,8Z,11Z,14Z,17Z)-eicosapentaenoyl-CoA + 2 H2O + NADP+  (cytosol)
   Genes: FADS2 or FADS1 or FADS3

7. HMR_2486, EC 2.3.1.199
   (5Z,8Z,11Z,14Z,17Z)-eicosapentaenoyl-CoA + malonyl-CoA -> 3-oxo-docosa-7,10,13,16,19-all-cis-pentaenoyl-CoA + CO2 + CoA  (cytosol)
   Genes: ELOVL5 or ELOVL1 or ELOVL4 or ELOVL3 or ELOVL7 or ELOVL6 or ELOVL2

8. HMR_2489, EC 1.1.1.330
   3-oxo-docosa-7,10,13,16,19-all-cis-pentaenoyl-CoA + H+ + NADPH -> 3(S)-hydroxy-docosa-7,10,13,16,19-all-cis-pentaenoyl-CoA + NADP+  (cytosol)
   Genes: HSD17B12

9. HMR_2491, EC 4.2.1.134
   3(S)-hydroxy-docosa-7,10,13,16,19-all-cis-pentaenoyl-CoA -> 2-trans-7,10,13,16,19-all-cis-docosahexaenoyl-CoA + H2O  (cytosol)
   Genes: HACD3 or HIGD2A or HACD1 or HACD4 or HACD2

10. HMR_2493, EC 1.3.1.93
   2-trans-7,10,13,16,19-all-cis-docosahexaenoyl-CoA + H+ + NADPH -> (7Z,10Z,13Z,16Z,19Z)-docosapentaenoyl-CoA + NADP+  (cytosol)
   Genes: TECR or TECRL

11. HMR 2495 (HMR_2495)
   (7Z,10Z,13Z,16Z,19Z)-docosapentaenoyl-CoA + H+ + NADPH + O2 -> (4Z,7Z,10Z,13Z,16Z,19Z)-docosahexaenoyl-CoA + 2 H2O + NADP+  (cytosol)

12. HMR_2497, EC 2.3.1.199
   (7Z,10Z,13Z,16Z,19Z)-docosapentaenoyl-CoA + malonyl-CoA -> 3-oxo-tetracosa-9,12,15,18,21-all-cis-pentaenoyl-CoA + CO2 + CoA  (cytosol)
   Genes: ELOVL5 or ELOVL1 or ELOVL4 or ELOVL3 or ELOVL7 or ELOVL6 or ELOVL2

13. HMR_2499, EC 1.1.1.330
   3-oxo-tetracosa-9,12,15,18,21-all-cis-pentaenoyl-CoA + H+ + NADPH -> 3(S)-hydroxy-tetracosa-9,12,15,18,21-all-cis-pentaenoyl-CoA + NADP+  (cytosol)
   Genes: HSD17B12

14. HMR_2501, EC 4.2.1.134
   3(S)-hydroxy-tetracosa-9,12,15,18,21-all-cis-pentaenoyl-CoA -> 2-trans-9,12,15,18,21-all-cis-tetracosahexaenoyl-CoA + H2O  (cytosol)
   Genes: HACD3 or HIGD2A or HACD1 or HACD4 or HACD2

15. HMR_2503, EC 1.3.1.93
   2-trans-9,12,15,18,21-all-cis-tetracosahexaenoyl-CoA + H+ + NADPH -> (9Z,12Z,15Z,18Z,21Z)-tetracosapentaenoyl-CoA + NADP+  (cytosol)
   Genes: TECR or TECRL

16. HMR_2505, EC 1.14.19.3
   (9Z,12Z,15Z,18Z,21Z)-tetracosapentaenoyl-CoA + H+ + NADH + O2 -> (6Z,9Z,12Z,15Z,18Z,21Z)-tetracosahexaenoyl-CoA + 2 H2O + NAD+  (cytosol)
   Genes: FADS2 or FADS1 or FADS3

17. HMR_2515, EC 2.3.1.199
   (8Z,11Z,14Z,17Z)-eicosatetraenoyl-CoA + malonyl-CoA -> 3-oxo-docosa-10,13,16,19-all-cis-tetraenoyl-CoA + CO2 + CoA  (cytosol)
   Genes: ELOVL5 or ELOVL1 or ELOVL4 or ELOVL3 or ELOVL7 or ELOVL6 or ELOVL2

18. HMR_2516, EC 1.1.1.330
   3-oxo-docosa-10,13,16,19-all-cis-tetraenoyl-CoA + H+ + NADPH -> 3(S)-hydroxy-docosa-10,13,16,19-all-cis-tetraenoyl-CoA + NADP+  (cytosol)
   Genes: HSD17B12

19. HMR_2518, EC 4.2.1.134
   3(S)-hydroxy-docosa-10,13,16,19-all-cis-tetraenoyl-CoA -> H2O + trans,cis,cis,cis,cis-2,10,13,16,19-docosapentaenoyl-CoA  (cytosol)
   Genes: HACD3 or HIGD2A or HACD1 or HACD4 or HACD2

20. HMR_2520, EC 1.3.1.93
   H+ + NADPH + trans,cis,cis,cis,cis-2,10,13,16,19-docosapentaenoyl-CoA -> 10,13,16,19-docosatetraenoyl-CoA + NADP+  (cytosol)
   Genes: TECR or TECRL

21. HMR_2522, EC 2.3.1.199
   10,13,16,19-docosatetraenoyl-CoA + malonyl-CoA -> 3-oxo-tetracosa-12,15,18,21-all-cis-tetraenoyl-CoA + CO2 + CoA  (cytosol)
   Genes: ELOVL5 or ELOVL1 or ELOVL4 or ELOVL3 or ELOVL7 or ELOVL6 or ELOVL2

22. HMR_2524, EC 1.1.1.330
   3-oxo-tetracosa-12,15,18,21-all-cis-tetraenoyl-CoA + H+ + NADPH -> 3(S)-hydroxy-tetracosa-12,15,18,21-all-cis-tetraenoyl-CoA + NADP+  (cytosol)
   Genes: HSD17B12

23. HMR_2526, EC 4.2.1.134
   3(S)-hydroxy-tetracosa-12,15,18,21-all-cis-tetraenoyl-CoA -> H2O + trans,cis,cis,cis,cis-2,12,15,18,21-tetracosapentaenoyl-CoA  (cytosol)
   Genes: HACD3 or HIGD2A or HACD1 or HACD4 or HACD2

24. HMR_2528, EC 1.3.1.93
   H+ + NADPH + trans,cis,cis,cis,cis-2,12,15,18,21-tetracosapentaenoyl-CoA -> 12,15,18,21-tetracosatetraenoyl-CoA + NADP+  (cytosol)
   Genes: TECR or TECRL

25. HMR_2510, EC 1.3.3.6
   (6Z,9Z,12Z,15Z,18Z,21Z)-tetracosahexaenoyl-CoA + O2 -> delta2-THA-CoA + H2O2  (peroxisome)
   Genes: ACOX3 or ACOX1

26. HMR_2511, EC 4.2.1.17
   delta2-THA-CoA + H2O -> 3-hydroxy-THA-CoA  (peroxisome)
   Genes: EHHADH

27. HMR_2512, EC 1.1.1.35, 1.1.1.211
   3-hydroxy-THA-CoA + NAD+ -> 3-keto-THA-CoA + H+ + NADH  (peroxisome)
   Genes: EHHADH or HSD17B4

28. HMR_2513, EC 2.3.1.16
   3-keto-THA-CoA + CoA -> (4Z,7Z,10Z,13Z,16Z,19Z)-docosahexaenoyl-CoA + acetyl-CoA  (peroxisome)
   Genes: ACAA1 or MYO5B

29. Very-Long-Chain 3-Oxoacyl Coenzyme A Synthase (HMR_2530), EC 2.3.1.199
   linolenoyl-CoA + malonyl-CoA -> 3-oxoeicosa-cis,cis,cis-11,14,17-trienoyl-CoA + CO2 + CoA  (cytosol)
   Genes: ELOVL5 or ELOVL1 or ELOVL4 or ELOVL3 or ELOVL7 or ELOVL6 or ELOVL2

30. Very-Long-Chain 3-Oxoacyl Coenzyme A Reductase (HMR_2533), EC 1.1.1.330
   3-oxoeicosa-cis,cis,cis-11,14,17-trienoyl-CoA + H+ + NADPH -> (3S)-hydroxy-eicosa-cis,cis,cis-11,14,17-trienoyl-CoA + NADP+  (cytosol)
   Genes: HSD17B12

31. Very-Long-Chain (3R)-3-Hydroxyacyl Coenzyme A Dehydratase (HMR_2535), EC 4.2.1.134
   (3S)-hydroxy-eicosa-cis,cis,cis-11,14,17-trienoyl-CoA -> H2O + trans,cis,cis,cis-2,11,14,17-eicosatetraenoyl-CoA  (cytosol)
   Genes: HACD3 or HIGD2A or HACD1 or HACD4 or HACD2

32. Very-Long-Chain Enoyl Coenzyme A Reductase (HMR_2537), EC 1.3.1.93
   H+ + NADPH + trans,cis,cis,cis-2,11,14,17-eicosatetraenoyl-CoA -> (11Z,14Z,17Z)-eicosatrienoyl-CoA + NADP+  (cytosol)
   Genes: TECR or TECRL

33. Very-Long-Chain 3-Oxoacyl Coenzyme A Synthase (HMR_2540), EC 2.3.1.199
   (11Z,14Z,17Z)-eicosatrienoyl-CoA + malonyl-CoA -> 3-oxo-docosa-13,16,19-all-cis-trienoyl-CoA + CO2 + CoA  (cytosol)
   Genes: ELOVL5 or ELOVL1 or ELOVL4 or ELOVL3 or ELOVL7 or ELOVL6 or ELOVL2

34. Very-Long-Chain 3-Oxoacyl Coenzyme A Reductase (HMR_2541), EC 1.1.1.330
   3-oxo-docosa-13,16,19-all-cis-trienoyl-CoA + H+ + NADPH -> 3(S)-hydroxy-docosa-13,16,19-all-cis-trienoyl-CoA + NADP+  (cytosol)
   Genes: HSD17B12

35. Very-Long-Chain (3R)-3-Hydroxyacyl Coenzyme A Dehydratase (HMR_2542), EC 4.2.1.134
   3(S)-hydroxy-docosa-13,16,19-all-cis-trienoyl-CoA -> H2O + trans,cis,cis,cis-2,13,16,19-docosatetraenoyl-CoA  (cytosol)
   Genes: HACD3 or HIGD2A or HACD1 or HACD4 or HACD2

36. Very-Long-Chain Enoyl Coenzyme A Reductase (HMR_2543), EC 1.3.1.93
   H+ + NADPH + trans,cis,cis,cis-2,13,16,19-docosatetraenoyl-CoA -> 13,16,19-docosatrienoyl-CoA + NADP+  (cytosol)
   Genes: TECR or TECRL

37. HMR_2544, EC 1.13.11.34
   EPA + O2 -> 5(S)-HpEPE  (cytosol)
   Genes: ALOX5

38. HMR_2545
   5(S)-HEPE + H2O <-> 5(S)-HpEPE + 2 H+  (cytosol)

39. HMR_2549
   5(S)-HpEPE <-> H2O + leukotriene A5  (cytosol)

40. HMR_2550
   H2O + leukotriene A5 -> 5,12-dihydroxy-(6E)-LTB5  (cytosol)

41. HMR_2551, EC 3.3.2.6
   H2O + leukotriene A5 <-> leukotriene B5  (cytosol)
   Genes: LTA4H

42. HMR_2553, EC 1.14.13.30
   leukotriene B5 + NADPH + O2 -> 20-hydroxy-LTB5 + H2O + NADP+  (cytosol)
   Genes: CYP4F11 or CYP4F22 or CYP4F2 or CYP4F8 or CYP4F3

43. HMR_2552, EC 4.4.1.20
   GSH + leukotriene A5 <-> leukotriene C5  (cytosol)
   Genes: LTC4S

44. HMR_2556, EC 2.3.2.2
   H2O + leukotriene C5 <-> glutamate + leukotriene D5  (cytosol)
   Genes: GGT5 or GGT1 or GGTLC2 or GGT7 or GGT2 or GGT6 or ENSG00000183038

45. HMR_2546, EC 1.1.1.184
   5(S)-HEPE + NADP+ <-> 5-oxo-EPE + H+ + NADPH  (cytosol)
   Genes: DHRS4 or CBR1 or CBR3

46. HMR_2548, EC 1.1.1.184
   5(S)-HEPE + NADP+ <-> 5-oxo-EPE + H+ + NADPH  (peroxisome)
   Genes: DHRS4 or CBR1 or CBR3

47. HMR_2555, EC 1.14.13.30
   leukotriene B5 + NADPH + O2 -> 20-hydroxy-LTB5 + H2O + NADP+  (endoplasmic reticulum)
   Genes: CYP4F11 or CYP4F22 or CYP4F2 or CYP4F8 or CYP4F3

48. HMR_2557, EC 1.14.99.1
   EPA + O2 -> 15(R)-HpEPE  (cytosol)
   Genes: PTGS2 or PTGS1

49. HMR 2558 (HMR_2558)
   15(R)-HpEPE -> 15(S)-HpEPE  (cytosol)

50. HMR_2559
   15(S)-HEPE + H2O <-> 15(S)-HpEPE + 2 H+  (cytosol)

51. HMR 2560 (HMR_2560)
   15(R)-HEPE + H2O <-> 15(R)-HpEPE + 2 H+  (cytosol)

52. HMR_2561, EC 1.13.11.34
   15(R)-HEPE + O2 -> 5(S),6(S)-epoxy-15(R)-HEPE + H2O  (cytosol)
   Genes: ALOX5

53. HMR_2562, EC 3.3.2.9, 3.3.2.10
   5(S),6(S)-epoxy-15(R)-HEPE + H2O -> 15-epi-lipoxin B5  (cytosol)
   Genes: EPHX2 or EPHX1

54. HMR_2563, EC 3.3.2.9, 3.3.2.10
   5(S),6(S)-epoxy-15(R)-HEPE + H2O -> 15-epi-lipoxin A5 + H+  (cytosol)
   Genes: EPHX2 or EPHX1

55. HMR_2565, EC 1.13.11.34
   EPA + O2 -> 5(S)-HpEPE  (nucleus)
   Genes: ALOX5

56. HMR_2566, EC 1.14.99.1
   EPA + O2 -> 15(R)-HpEPE  (nucleus)
   Genes: PTGS2 or PTGS1

57. HMR_2567
   15(R)-HEPE + H2O <-> 15(R)-HpEPE + 2 H+  (nucleus)

58. HMR_2568, EC 1.13.11.34
   15(R)-HEPE + O2 -> 5(S),6(S)-epoxy-15(R)-HEPE + H2O  (nucleus)
   Genes: ALOX5

59. HMR_2570, EC 1.14.99.1
   EPA + O2 -> 15(R)-HpEPE  (endoplasmic reticulum)
   Genes: PTGS2 or PTGS1

60. HMR 2571 (HMR_2571)
   15(R)-HEPE + H2O <-> 15(R)-HpEPE + 2 H+  (endoplasmic reticulum)

61. HMR_2572, EC 1.13.11.34
   15(R)-HEPE + O2 -> 5(S),6(S)-epoxy-15(R)-HEPE + H2O  (endoplasmic reticulum)
   Genes: ALOX5

62. HMR_2573, EC 3.3.2.9, 3.3.2.10
   5(S),6(S)-epoxy-15(R)-HEPE + H2O -> 15-epi-lipoxin A5 + H+  (endoplasmic reticulum)
   Genes: EPHX2 or EPHX1

63. HMR_2574, EC 3.3.2.9, 3.3.2.10
   5(S),6(S)-epoxy-15(R)-HEPE + H2O -> 15-epi-lipoxin B5  (endoplasmic reticulum)
   Genes: EPHX2 or EPHX1

64. HMR_2576, EC 1.14.99.1
   EPA + O2 -> 15(R)-HpEPE  (peroxisome)
   Genes: PTGS2 or PTGS1

65. HMR_2577
   15(R)-HEPE + H2O <-> 15(R)-HpEPE + 2 H+  (peroxisome)

66. HMR_2578, EC 1.13.11.34
   15(R)-HEPE + O2 -> 5(S),6(S)-epoxy-15(R)-HEPE + H2O  (peroxisome)
   Genes: ALOX5

67. HMR_2579, EC 3.3.2.9, 3.3.2.10
   5(S),6(S)-epoxy-15(R)-HEPE + H2O -> 15-epi-lipoxin A5 + H+  (peroxisome)
   Genes: EPHX2 or EPHX1

68. HMR_2580, EC 3.3.2.9, 3.3.2.10
   5(S),6(S)-epoxy-15(R)-HEPE + H2O -> 15-epi-lipoxin B5  (peroxisome)
   Genes: EPHX2 or EPHX1

69. Prostaglandin-Endoperoxide Synthase (HMR_2581), EC 1.14.99.1
   EPA + H+ + NADPH + O2 -> H2O + NADP+ + PGH3  (cytosol)
   Genes: PTGS2 or PTGS1 or TBCB

70. HMR_2583, EC 5.3.99.3
   PGH3 <-> prostaglandin E3  (cytosol)
   Genes: PTGES3 or PTGES2 or PTGES

71. HMR_2582, EC 1.14.99.1
   EPA + H+ + NADPH + O2 -> H2O + NADP+ + PGH3  (nucleus)
   Genes: PTGS2 or PTGS1 or TBCB

72. HMR_2584, EC 5.3.99.3
   PGH3 <-> prostaglandin E3  (nucleus)
   Genes: PTGES3 or PTGES2 or PTGES

73. HMR_2586, EC 1.13.11.34
   (18R)-HEPE + O2 -> 5,6-epoxy,(18R)-HEPE + H2O  (cytosol)
   Genes: ALOX5

74. HMR_2587
   5,12,18R-TriHEPE <-> 5,6-epoxy,(18R)-HEPE + H2O  (cytosol)

75. HMR_2588, EC 1.13.11.34
   (18R)-hydroxy-(5Z,8Z,11Z,14Z,16E)-eicosapentaenoic acid + O2 <-> 5,6-epoxy,(18R)-HEPE + H2O  (cytosol)
   Genes: ALOX5

Genes: FADS2, FADS1, FADS3, ELOVL5, ELOVL1, ELOVL4, ELOVL3, ELOVL7, ELOVL6, ELOVL2, HSD17B12, HACD3, HIGD2A, HACD1, HACD4, HACD2, TECR, TECRL, ACOX3, ACOX1, EHHADH, HSD17B4, ACAA1, MYO5B, ALOX5, DHRS4, CBR1, CBR3, LTA4H, LTC4S, CYP4F11, CYP4F22, CYP4F2, CYP4F8, CYP4F3, GGT5, GGT1, GGTLC2, GGT7, GGT2, GGT6, ENSG00000183038, PTGS2, PTGS1, EPHX2, EPHX1, TBCB, PTGES3, PTGES2, PTGES